ecModel_batch (SysBioChalmers/EnzymeConstrained_humanModels): Androgen metabolism
Organism: Homo sapiens
41 reactions and 12 genes.

- H+ [cytosol] + NADPH [cytosol] + O2 [cytosol] + pregnenolone [cytosol] + 0.0003268 prot_P05093 [extracellular] -> 17alpha-hydroxypregnenolone [cytosol] + H2O [cytosol] + NADP+ [cytosol]. (No1), encoded by CYP17A1.
- 17alpha-hydroxypregnenolone [cytosol] + PAPS [cytosol] + 0.021368 prot_O00204 [extracellular] -> 17alpha-hydroxypregnenolone sulfate [cytosol] + H+ [cytosol] + PAP [cytosol]. (No1), encoded by SULT2B1.
- 17alpha-hydroxypregnenolone sulfate [cytosol] + H2O [cytosol] + 4.2867e-05 prot_P08842 [extracellular] -> 17alpha-hydroxypregnenolone [cytosol] + H+ [cytosol] + sulfate [cytosol]. (No1), encoded by STS.
- 5-alpha-dihydrotestosterone [cytosol] + H+ [cytosol] + sulfate [cytosol] + 4.2867e-05 prot_P08842 [extracellular] -> 5alpha-dihydrotestosterone-sulfate [cytosol] + H2O [cytosol]. (No1), encoded by STS.
- 5alpha-dihydrotestosterone-sulfate [cytosol] + H2O [cytosol] + 4.2867e-05 prot_P08842 [extracellular] -> 5-alpha-dihydrotestosterone [cytosol] + H+ [cytosol] + sulfate [cytosol]. (reversible) (No1), encoded by STS.
- 5-alpha-dihydrotestosterone [cytosol] + H+ [cytosol] + NADPH [cytosol] + 0.0036075 prot_P17516 [extracellular] -> 5alpha-androstane-3alpha,17beta-diol [cytosol] + NADP+ [cytosol]. (No1), encoded by AKR1C4.
- 5alpha-androstane-3alpha,17beta-diol [cytosol] + NADP+ [cytosol] + 1.1067e-06 prot_P17516 [extracellular] -> 5-alpha-dihydrotestosterone [cytosol] + H+ [cytosol] + NADPH [cytosol]. (reversible) (No1), encoded by AKR1C4.
- androsterone [cytosol] + H+ [cytosol] + sulfate [cytosol] + 4.2867e-05 prot_P08842 [extracellular] -> androsterone sulfate [cytosol] + H2O [cytosol]. (reversible) (No1), encoded by STS.
- androsterone sulfate [cytosol] + H2O [cytosol] + 4.2867e-05 prot_P08842 [extracellular] -> androsterone [cytosol] + H+ [cytosol] + sulfate [cytosol]. (No1), encoded by STS.
- PAPS [cytosol] + pregnenolone [cytosol] + 0.021368 prot_O00204 [extracellular] -> H+ [cytosol] + PAP [cytosol] + pregnenolone sulfate [cytosol]. (No1), encoded by SULT2B1.
- H2O [cytosol] + pregnenolone sulfate [cytosol] + 4.2867e-05 prot_P08842 [extracellular] -> H+ [cytosol] + pregnenolone [cytosol] + sulfate [cytosol]. (No1), encoded by STS.
- 4-androstene-3,17-dione + H+ + NADPH -> pmet_HMR_1973 in the cytosol. (arm), encoded by HSD17B7 or HSD17B12 or AKR1C3 or HSD17B11 or HSD17B8.
- 0.00038052 prot_P56937 [extracellular] + pmet_HMR_1973 [cytosol] -> NADP+ [cytosol] + testosterone [cytosol]. (No1), encoded by HSD17B7.
- H+ + NADPH + testosterone -> pmet_HMR_1976 in the cytosol. (arm), encoded by SRD5A3 or SRD5A1.
- 5.6632e-07 prot_Q9H8P0 [extracellular] + pmet_HMR_1976 [cytosol] -> 5-alpha-dihydrotestosterone [cytosol] + NADP+ [cytosol]. (No1), encoded by SRD5A3.
- 5.6632e-07 prot_P18405 [extracellular] + pmet_HMR_1976 [cytosol] -> 5-alpha-dihydrotestosterone [cytosol] + NADP+ [cytosol]. (No2), encoded by SRD5A1.
- 4.7893e-05 prot_Q53GQ0 [extracellular] + pmet_HMR_1973 [cytosol] -> NADP+ [cytosol] + testosterone [cytosol]. (No2), encoded by HSD17B12.
- 0.0036075 prot_P42330 [extracellular] + pmet_HMR_1973 [cytosol] -> NADP+ [cytosol] + testosterone [cytosol]. (No3), encoded by AKR1C3.
- 4.7893e-05 prot_Q8NBQ5 [extracellular] + pmet_HMR_1973 [cytosol] -> NADP+ [cytosol] + testosterone [cytosol]. (No4), encoded by HSD17B11.
- 4.7893e-05 prot_Q92506 [extracellular] + pmet_HMR_1973 [cytosol] -> NADP+ [cytosol] + testosterone [cytosol]. (No5), encoded by HSD17B8.
- 4-androstene-3,17-dione + H+ + NADPH -> pmet_HMR_1974 in the endoplasmic reticulum. (arm), encoded by HSD17B7 or HSD17B12 or AKR1C3 or HSD17B11 or HSD17B8.
- 0.00038052 prot_P56937 [extracellular] + pmet_HMR_1974 [endoplasmic reticulum] -> NADP+ [endoplasmic reticulum] + testosterone [endoplasmic reticulum]. (No1), encoded by HSD17B7.
- H+ + NADPH + testosterone -> pmet_HMR_1977 in the endoplasmic reticulum. (arm), encoded by SRD5A3 or SRD5A1.
- 5.6632e-07 prot_Q9H8P0 [extracellular] + pmet_HMR_1977 [endoplasmic reticulum] -> 5-alpha-dihydrotestosterone [endoplasmic reticulum] + NADP+ [endoplasmic reticulum]. (No1), encoded by SRD5A3.
- 5.6632e-07 prot_P18405 [extracellular] + pmet_HMR_1977 [endoplasmic reticulum] -> 5-alpha-dihydrotestosterone [endoplasmic reticulum] + NADP+ [endoplasmic reticulum]. (No2), encoded by SRD5A1.
- 4.7893e-05 prot_Q53GQ0 [extracellular] + pmet_HMR_1974 [endoplasmic reticulum] -> NADP+ [endoplasmic reticulum] + testosterone [endoplasmic reticulum]. (No2), encoded by HSD17B12.
- 0.0036075 prot_P42330 [extracellular] + pmet_HMR_1974 [endoplasmic reticulum] -> NADP+ [endoplasmic reticulum] + testosterone [endoplasmic reticulum]. (No3), encoded by AKR1C3.
- 4.7893e-05 prot_Q8NBQ5 [extracellular] + pmet_HMR_1974 [endoplasmic reticulum] -> NADP+ [endoplasmic reticulum] + testosterone [endoplasmic reticulum]. (No4), encoded by HSD17B11.
- 4.7893e-05 prot_Q92506 [extracellular] + pmet_HMR_1974 [endoplasmic reticulum] -> NADP+ [endoplasmic reticulum] + testosterone [endoplasmic reticulum]. (No5), encoded by HSD17B8.
- 4-androstene-3,17-dione [cytosol] + H+ [cytosol] + NADPH [cytosol] + 0.0027778 prot_P51857 [extracellular] -> 5alpha-androstane-3,17-dione [cytosol] + NADP+ [cytosol]. (No1), encoded by AKR1D1.
- 5alpha-androstane-3,17-dione [cytosol] + H+ [cytosol] + NADH [cytosol] + 5.4466e-07 prot_P42330 [extracellular] -> androsterone [cytosol] + NAD+ [cytosol]. (No1), encoded by AKR1C3.
- 5alpha-androstane-3,17-dione [cytosol] + H+ [cytosol] + NADPH [cytosol] + 1.5518e-06 prot_P42330 [extracellular] -> androsterone [cytosol] + NADP+ [cytosol]. (No1), encoded by AKR1C3.
- 5alpha-androstane-3,17-dione [cytosol] + NADP+ [cytosol] + 0.0014245 prot_P51857 [extracellular] -> 4-androstene-3,17-dione [cytosol] + H+ [cytosol] + NADPH [cytosol]. (reversible) (No1), encoded by AKR1D1.
- 4-androstene-3,17-dione + H+ + NADPH -> pmet_HMR_2015 in the endoplasmic reticulum. (arm), encoded by SRD5A3 or SRD5A1.
- 5.6632e-07 prot_Q9H8P0 [extracellular] + pmet_HMR_2015 [endoplasmic reticulum] -> 5alpha-androstane-3,17-dione [endoplasmic reticulum] + NADP+ [endoplasmic reticulum]. (No1), encoded by SRD5A3.
- 5alpha-androstane-3,17-dione [endoplasmic reticulum] + H+ [endoplasmic reticulum] + NADH [endoplasmic reticulum] + 5.4466e-07 prot_P42330 [extracellular] -> androsterone [endoplasmic reticulum] + NAD+ [endoplasmic reticulum]. (No1), encoded by AKR1C3.
- 5alpha-androstane-3,17-dione [endoplasmic reticulum] + H+ [endoplasmic reticulum] + NADPH [endoplasmic reticulum] + 1.5518e-06 prot_P42330 [extracellular] -> androsterone [endoplasmic reticulum] + NADP+ [endoplasmic reticulum]. (No1), encoded by AKR1C3.
- 5alpha-androstane-3,17-dione + NADP+ -> pmet_HMR_2015_REV in the endoplasmic reticulum. (reversible) (arm), encoded by SRD5A3 or SRD5A1.
- 5.6632e-07 prot_Q9H8P0 [extracellular] + pmet_HMR_2015_REV [endoplasmic reticulum] -> 4-androstene-3,17-dione [endoplasmic reticulum] + H+ [endoplasmic reticulum] + NADPH [endoplasmic reticulum]. (reversible) (No1), encoded by SRD5A3.
- 5.6632e-07 prot_P18405 [extracellular] + pmet_HMR_2015_REV [endoplasmic reticulum] -> 4-androstene-3,17-dione [endoplasmic reticulum] + H+ [endoplasmic reticulum] + NADPH [endoplasmic reticulum]. (reversible) (No2), encoded by SRD5A1.
- 5.6632e-07 prot_P18405 [extracellular] + pmet_HMR_2015 [endoplasmic reticulum] -> 5alpha-androstane-3,17-dione [endoplasmic reticulum] + NADP+ [endoplasmic reticulum]. (No2), encoded by SRD5A1.